One subsystem of Gemmata_massiliana (AuReMe/HoloInteract), a genome-scale metabolic model of Gemmata massiliana: 3 reactions and 1 gene.

- propanoate + ATP <=> propanoyl phosphate + ADP in the cytosol. acetate/propionate family kinase, encoded by SOIL9_RS30870.
- (2Z)-2-aminobut-2-enoate => 2-iminobutanoate in the cytosol. RXN-15121, no gene assigned.
- 2-iminobutanoate + H2O + H+ => 2-oxobutanoate + ammonium in the cytosol. RXN-15123, no gene assigned.

Subsystem: L-threonine degradation I